AGORA2 Escherichia coli 96 0932: Pyruvate metabolism
Organism: Escherichia coli 96 0932
35 reactions and 70 genes.

1. S-(2-Hydroxyacyl)glutathione hydrolase (2HAGH)
   H2O + S-(2-Hydroxyacyl)glutathione <-> 2-Hydroxy carboxylate + Reduced glutathione  (cytosol)
   Genes: WP_000286494.1

2. Lactoylglutathione Lyase (LGTHL), EC 4.4.1.5
   Reduced glutathione + methylglyoxal -> (R)-S-lactoylglutathionate(1-)  (cytosol)
   Genes: WP_001237796.1 or EC960932_RS13905

3. Hydroxyacylglutathione Hydrolase (GLYOX), EC 3.1.2.6
   H2O + (R)-S-lactoylglutathionate(1-) -> Reduced glutathione + H+ + D-lactate  (cytosol)
   Genes: (WP_001052715.1 or EC960932_RS22400) or WP_000286494.1

4. D-Lactate dehydrogenase irreversible (D_LACD), EC 1.1.2.4, 1.1.2.5
   2 Ferricytochrome c + D-lactate -> 2 Ferrocytochrome C + 2 H+ + Pyruvate  (cytosol)
   Genes: EC960932_RS15280 or WP_000097342.1 or EC960932_RS11145

5. 2-aceto-2-hydroxybutanoate synthase (ACHBS), EC 2.2.1.6
   2-Oxobutanoate + H+ + Pyruvate -> (S)-2-Aceto-2-hydroxybutanoate + CO2  (cytosol)
   Genes: WP_000168421.1 or WP_000751612.1

6. 4-hydroxy-2-oxohexanoate pyruvate-lyase (propanal-forming) (HOHPL)
   Propanal + Pyruvate <-> 4-Hydroxy-2-oxohexanoate  (cytosol)
   Genes: WP_001013510.1 or EC960932_RS21330

7. D-Lactate Dehydrogenase (LDH_D), EC 1.1.1.28
   D-lactate + NAD+ <-> H+ + NADH + Pyruvate  (cytosol)
   Genes: (EC960932_RS11145 or WP_000097342.1 or EC960932_RS15280) or (EC960932_RS11145 or WP_000097342.1 or EC960932_RS15280)

8. pyruvate formate lyase (PFL), EC 2.3.1.54
   CoA + Pyruvate -> Acetyl-CoA + Formate  (cytosol)
   Genes: (EC960932_RS06000 or EC960932_RS10775 or EC960932_RS01710) or (EC960932_RS10770 or EC960932_RS01705 or EC960932_RS18995)

9. acetaldehyde dehydrogenase (acetylating) (ACALD), EC 1.2.1.10
   Acetaldehyde + CoA + NAD+ <-> Acetyl-CoA + H+ + NADH  (cytosol)
   Genes: EC960932_RS09180 or WP_000044299.1 or EC960932_RS16165

10. Acetyl-CoA:carbon-dioxide ligase (ADP-forming) (ACCOACL), EC 6.4.1.2
   Acetyl-CoA + Carboxybiotin-carboxyl-carrier protein -> Holocarboxylase (biotin covalent bound to Lys residue of apoC) + Malonyl-CoA  (cytosol)
   Genes: EC960932_RS09780 and EC960932_RS22535

11. Pyruvate-flavodoxin oxidoreductase (EC 1.2.7.-) (POR4), EC 1.2.7.1
   Acetyl-CoA + CO2 + Reduced ferredoxin <-> CoA + Oxidized ferredoxin + H+ + Pyruvate  (cytosol)
   Genes: EC960932_RS15290

12. pyruvate oxidase (POX), EC 1.2.2.2
   H2O + Pyruvate + Ubiquinone-8 -> Acetate + CO2 + Ubiquinol-8  (cytosol)
   Genes: EC960932_RS18735

13. acetate kinase (ACKr), EC 2.7.2.1
   Acetate + ATP <-> Acetyl phosphate + ADP  (cytosol)
   Genes: (EC960932_RS05995 or EC960932_RS09880 or WP_000095707.1) or (EC960932_RS05995 or WP_001301837.1)

14. acylphosphatase (2) (ACYP_2), EC 3.6.1.7
   Acetyl phosphate + H2O -> Acetate + H+ + phosphate  (cytosol)
   Genes: EC960932_RS11095

15. Pyrophosphate:acetate phosphotransferase (PPIACPT)
   Acetate + Diphosphate -> Acetyl phosphate + phosphate  (cytosol)
   Genes: EC960932_RS20470 or WP_000855395.1 or WP_000661633.1 or WP_000038002.1 or EC960932_RS21500

16. phosphotransacetylase (PTAr), EC 2.3.1.8
   Acetyl-CoA + phosphate <-> Acetyl phosphate + CoA  (cytosol)
   Genes: EC960932_RS09875 or WP_000086711.1 or WP_000582946.1

17. pyruvate oxidase (PYROX), EC 1.2.3.3
   H+ + O2 + phosphate + Pyruvate -> Acetyl phosphate + CO2 + Hydrogen peroxide  (cytosol)
   Genes: WP_000815358.1

18. Formate-hydrogen lyase (FHL), EC 1.2.1.2, 1.12.1.2
   Formate + H+ -> CO2 + Hydrogen  (cytosol)

19. D-lactate dehydrogenase (LDH_D2), EC 1.1.2.4
   D-lactate + Ubiquinone-8 -> Pyruvate + Ubiquinol-8  (cytosol)
   Genes: EC960932_RS11145 or WP_000097342.1 or EC960932_RS15280

20. aldehyde dehydrogenase (aminoacetaldehyde, nad[c]) (AACGLYDH), EC 1.2.1.3
   Aminoacetaldehyde + H2O + NAD+ <-> Glycine + 2 H+ + NADH  (cytosol)
   Genes: WP_000048658.1 or WP_001301920.1 or WP_000153502.1 or WP_000115947.1 or WP_001075665.1

21. (R)-Acetoin racemase (ACTNR)
   (R)-Acetoin <-> (S)-Acetoin  (cytosol)
   Genes: EC960932_RS04850 or WP_000816280.1

22. 2-Oxogluterate synthase (AKGS), EC 1.2.4.2, 1.8.1.4, 2.3.1.61
   CO2 + NADH + Succinyl-CoA -> 2-Oxoglutarate + CoA + NAD+  (cytosol)
   Genes: EC960932_RS19630 or EC960932_RS19625

23. alcohol dehydrogenase (glycerol) (ALCD19), EC 1.1.1.1
   D-Glyceraldehyde + H+ + NADH <-> Glycerol + NAD+  (cytosol)
   Genes: (EC960932_RS16165 or EC960932_RS21465 or EC960932_RS23995 or EC960932_RS03655 or EC960932_RS14925) or WP_001186359.1

24. Alcohol Dehydrogenase (L-Lactaldehyde) (ALCD22_L), EC 1.1.1.21, 1.1.1.6
   (S)-lactaldehyde + NAD+ -> H+ + methylglyoxal + NADH  (cytosol)
   Genes: WP_001186359.1

25. Lactaldehyde Dehydrogenase (LCADi), EC 1.2.1.22
   H2O + (S)-lactaldehyde + NAD+ -> 2 H+ + L-lactate + NADH  (cytosol)
   Genes: EC960932_RS03665 or EC960932_RS15195

26. S lactate acetaldehyde lyase formate forming (LACL)
   L-lactate -> Acetaldehyde + Formate  (cytosol)
   Genes: EC960932_RS23515

27. L-Lactate dehydrogenase, irreversible (L_LACD)
   2 Ferricytochrome c + L-lactate -> 2 Ferrocytochrome C + 2 H+ + Pyruvate  (cytosol)
   Genes: EC960932_RS03580

28. L-Lactate dehydrogenase (ubiquinone) (L_LACD2), EC 1.1.2.3
   L-lactate + Ubiquinone-8 -> Pyruvate + Ubiquinol-8  (cytosol)
   Genes: EC960932_RS03580

29. L-Lactate dehydrogenase (menaquinone) (L_LACD3), EC 1.1.2.3
   L-lactate + Menaquinone 8 -> Menaquinol 8 + Pyruvate  (cytosol)
   Genes: EC960932_RS03580

30. Lactaldehyde reductase (glycolaldehyde) (LCAR2)
   glycolaldehyde + H+ + NADH <-> 1,2-Ethanediol + NAD+  (cytosol)
   Genes: WP_000013588.1 or EC960932_RS07580

31. Malic Enzyme (NADP) (ME2), EC 1.1.1.40
   L-malate + NADP+ -> CO2 + NADPH + Pyruvate  (cytosol)
   Genes: EC960932_RS09140 or WP_001509777.1

32. Dihydroxyacetone phosphotransferase (DHAPT), EC 2.7.1.121
   glycerone + Phosphoenolpyruvate -> Dihydroxyacetone phosphate + Pyruvate  (cytosol)
   Genes: EC960932_RS0125685 or EC960932_RS0125685 or EC960932_RS0125685 or EC960932_RS16365 or EC960932_RS0125685 or EC960932_RS16360

33. Methylglyoxal Synthase (MGSA), EC 4.2.3.3
   Dihydroxyacetone phosphate -> methylglyoxal + phosphate  (cytosol)
   Genes: WP_000424181.1 or EC960932_RS11065

34. phosphoenolpyruvate carboxylase (PPC), EC 4.1.1.31
   CO2 + H2O + Phosphoenolpyruvate -> H+ + Oxaloacetate + phosphate  (cytosol)
   Genes: EC960932_RS01685 or WP_001005582.1

35. Pyrophosphate:oxaloacetate carboxy-lyase (transphosphorylating) (PPIOAACL)
   Oxaloacetate + Diphosphate -> CO2 + Phosphoenolpyruvate + phosphate  (cytosol)
   Genes: WP_000122080.1 or EC960932_RS06960